Nitrogen metabolism in an organism or community that the file does not name
Subsystem of panAcinetobacter_radioresistens (opencobra/cobratoolbox), a genome-scale metabolic model of an organism or community that the file does not name. It holds 4 reactions and 2 genes.

1. nitric oxide dioxygenase (NODOx), EC 1.14.12.17
   NADH + 2 Nitric oxide + 2 O2 => H+ + NAD+ + 2 Nitrate  (cytosol)
   Genes: g.31202.CDS.2459

2. nitrate reductase NADH (NTRARx)
   H+ + NADH + Nitrate => H2O + NAD+ + Nitrite  (cytosol)
   Genes: 1217674.3.peg.128

3. nitrate reductase NADPH (NTRARy)
   H+ + NADPH + Nitrate => H2O + NADP+ + Nitrite  (cytosol)
   Genes: 1217674.3.peg.128

4. nitric oxide dioxygenase (NODOy), EC 1.14.12.17
   NADPH + 2 Nitric oxide + 2 O2 => H+ + NADP+ + 2 Nitrate  (cytosol)
   Genes: g.31202.CDS.2459

Genes: g.31202.CDS.2459, 1217674.3.peg.128